Glyoxylate and dicarboxylate metabolism in an organism or community that the file does not name
Subsystem of bin_151 (hariszaf/microbetag), a genome-scale metabolic model of an organism or community that the file does not name. It holds 3 reactions and 5 genes.
The model file names no subsystems; reactions are grouped by the subsystem or pathway that their identifiers have in BiGG, VMH, KEGG or MetaCyc, so a group may be only a fragment of its pathway.

1. (3R)-3-Hydroxybutanoyl-CoA hydro-lyase, EC 4.2.1.55
   (R)-3-Hydroxybutanoyl-CoA ⇌ Crotonyl-CoA + H2O  (cytosol)
   Genes: bin_151.peg.870

2. (R,R)-tartrate hydro-lyase (oxaloacetate-forming), EC 4.2.1.32
   Tartrate → H2O + Oxaloacetate  (cytosol)
   Genes: bin_151.peg.1541 or bin_151.peg.2392 or bin_151.peg.2391

3. Formate:NAD+ oxidoreductase, EC 1.17.1.9, 1.2.1.2
   NAD + Formate → NADH + CO2  (cytosol)
   Genes: bin_151.peg.1911